iE2348C_1286 (pascalaldo/bigg_models_data): Reactions with no subsystem
Organism: an organism or community that the file does not name
18 reactions and 24 genes.

reaction | equation | compartment | EC | gene rule | PMID
DSBCGT: DsbC:glutathione thiotransferase | protein disulfide isomerase II (oxidized) + 2 Reduced glutathione -> protein disulfide isomerase II (reduced) + Oxidized glutathione | periplasm | - | E2348C_3146 | -
DSBDR: DsbD reductase | fused thiol:disulfide interchange protein (oxidized) + Reduced thioredoxin -> fused thiol:disulfide interchange protein (reduced) + Oxidized thioredoxin | cytosol | - | (E2348C_4462 and E2348C_2859) or (E2348C_4462 and E2348C_4081) | -
DSBGGT: DsbG:glutathione thiotransferase | periplasmic disulfide isomerase/thiol-disulphide oxidase (oxidized) + 2 Reduced glutathione -> periplasmic disulfide isomerase/thiol-disulphide oxidase (reduced) + Oxidized glutathione | periplasm | - | E2348C_0507 | -
GRXR: glutaredoxin reductase | glutaredoxin (oxidized) + 2 Reduced glutathione -> glutaredoxin (reduced) + Oxidized glutathione | cytosol | 1.8.4.2 | E2348C_1154 or E2348C_3859 or E2348C_1740 or E2348C_0846 | -
L-LACD2: L-Lactate dehydrogenase (ubiquinone) | L-Lactate + Ubiquinone-8 -> Pyruvate + Ubiquinol-8 | cytosol | - | E2348C_3854 or (E2348C_0268 and E2348C_0269 and E2348C_0270) | -
L-LACD3: L-Lactate dehydrogenase (menaquinone) | L-Lactate + Menaquinone 8 -> Menaquinol 8 + Pyruvate | cytosol | - | E2348C_3854 or (E2348C_0268 and E2348C_0269 and E2348C_0270) | -
Ec_biomass_iJO1366_WT_53p95M: E. coli biomass objective function (iJO1366) - WT - with 53.95 GAM estimate | 0.000223 10-Formyltetrahydrofolate [cytosol] + 0.000223 2-Demethylmenaquinol 8 [cytosol] + 2.5e-05 [2Fe-2S] iron-sulfur cluster [cytosol] + 0.000248 [4Fe-4S] iron-sulfur cluster [cytosol] + 0.000223 5-Methyltetrahydrofolate [cytosol] + 0.000279 Acetyl-CoA [cytosol] + 0.000223 Adenosylcobalamin [cytosol] + 0.499149 L-Alanine [cytosol] + 0.000223 S-Adenosyl-L-methionine [cytosol] + 0.28742 L-Arginine [cytosol] + 0.234232 L-Asparagine [cytosol] + 0.234232 L-Aspartate [cytosol] + 54.12 ATP [cytosol] + 0.000116 bis-molybdopterin guanine dinucleotide [cytosol] + 2e-06 Biotin [cytosol] + 0.004952 Calcium [cytosol] + 0.000223 chorismate [cytosol] + 0.004952 Chloride [cytosol] + 0.002944 cardiolipin (tetrahexadecanoyl, n-C16:0) [periplasm] + 0.00229 cardiolipin (tetrahexadec-9-enoyl, n-C16:1) [periplasm] + 0.00118 cardiolipin (tetraoctadec-11-enoyl, n-C18:1) [periplasm] + 0.000168 Coenzyme A [cytosol] + 2.4e-05 Co2+ [cytosol] + 0.008151 core oligosaccharide lipid A [extracellular space] + 0.129799 CTP [cytosol] + 0.000674 Cu2+ [cytosol] + 0.088988 L-Cysteine [cytosol] + 0.024805 dATP [cytosol] + 0.025612 dCTP [cytosol] + 0.025612 dGTP [cytosol] + 0.024805 dTTP [cytosol] + 0.000223 Enterochelin [cytosol] + 0.000223 Flavin adenine dinucleotide oxidized [cytosol] + 0.006388 Fe2+ [cytosol] + 0.007428 Fe3+ [cytosol] + 0.255712 L-Glutamine [cytosol] + 0.255712 L-Glutamate [cytosol] + 0.595297 Glycine [cytosol] + 0.154187 Glycogen [cytosol] + 0.000223 Reduced glutathione [cytosol] + 0.209121 GTP [cytosol] + 48.7529 H2O [cytosol] + 0.000223 Heme O [cytosol] + 0.092056 L-Histidine [cytosol] + 0.282306 L-Isoleucine [cytosol] + 0.18569 potassium [cytosol] + 0.437778 L-Leucine [cytosol] + 3e-06 lipoate (protein bound) [cytosol] + 0.333448 L-Lysine [cytosol] + 3.1e-05 Malonyl-CoA [cytosol] + 0.149336 L-Methionine [cytosol] + 0.008253 magnesium [cytosol] + 0.000223 5,10-Methylenetetrahydrofolate [cytosol] + 0.000658 Mn2+ [cytosol] + 7e-06 Molybdate [cytosol] + 7e-06 molybdopterin cytosine dinucleotide [cytosol] + 7e-06 molybdopterin guanine dinucleotide [cytosol] + 0.000223 Menaquinol 8 [cytosol] + 0.001345 two linked disacharide tripeptide murein units (uncrosslinked, middle of chain) [periplasm] + 0.000605 two disacharide linked murein units, tripeptide crosslinked tetrapeptide (A2pm->D-ala) (middle of chain) [periplasm] + 0.005381 two linked disacharide tetrapeptide murein units (uncrosslinked, middle of chain) [periplasm] + 0.005448 two disacharide linked murein units, tetrapeptide corsslinked tetrapeptide (A2pm->D-ala) (middle of chain) [periplasm] + 0.000673 three disacharide linked murein units (tetrapeptide crosslinked tetrapeptide (A2pm->D-ala) & tetrapeptide corsslinked tetrapeptide (A2pm->D-ala)) (middle of chain) [periplasm] + 0.001787 Nicotinamide adenine dinucleotide [cytosol] + 4.5e-05 Nicotinamide adenine dinucleotide - reduced [cytosol] + 0.000112 Nicotinamide adenine dinucleotide phosphate [cytosol] + 0.000335 Nicotinamide adenine dinucleotide phosphate - reduced [cytosol] + 0.012379 Ammonium [cytosol] + 0.000307 nickel [cytosol] + 0.012366 phosphatidylethanolamine (dihexadecanoyl, n-C16:0) [cytosol] + 0.031798 phosphatidylethanolamine (dihexadecanoyl, n-C16:0) [periplasm] + 0.009618 phosphatidylethanolamine (dihexadec-9enoyl, n-C16:1) [cytosol] + 0.024732 phosphatidylethanolamine (dihexadec-9enoyl, n-C16:1) [periplasm] + 0.004957 phosphatidylethanolamine (dioctadec-11-enoyl, n-C18:1) [cytosol] + 0.012747 phosphatidylethanolamine (dioctadec-11-enoyl, n-C18:1) [periplasm] + 0.005707 Phosphatidylglycerol (dihexadecanoyl, n-C16:0) [cytosol] + 0.004892 Phosphatidylglycerol (dihexadecanoyl, n-C16:0) [periplasm] + 0.004439 Phosphatidylglycerol (dihexadec-9-enoyl, n-C16:1) [cytosol] + 0.003805 Phosphatidylglycerol (dihexadec-9-enoyl, n-C16:1) [periplasm] + 0.002288 Phosphatidylglycerol (dioctadec-11-enoyl, n-C18:1) [cytosol] + 0.001961 Phosphatidylglycerol (dioctadec-11-enoyl, n-C18:1) [periplasm] + 0.180021 L-Phenylalanine [cytosol] + 0.000223 Protoheme [cytosol] + 0.214798 L-Proline [cytosol] + 0.03327 Putrescine [cytosol] + 0.000223 Pyridoxal 5'-phosphate [cytosol] + 0.000223 Ubiquinol-8 [cytosol] + 0.000223 Riboflavin [cytosol] + 0.209684 L-Serine [cytosol] + 0.000223 Siroheme [cytosol] + 0.004126 Sulfate [cytosol] + 0.006744 Spermidine [cytosol] + 9.8e-05 Succinyl-CoA [cytosol] + 0.000223 5,6,7,8-Tetrahydrofolate [cytosol] + 0.000223 Thiamine diphosphate [cytosol] + 0.246506 L-Threonine [cytosol] + 0.055234 L-Tryptophan [cytosol] + 0.133993 L-Tyrosine [cytosol] + 5.5e-05 Undecaprenyl diphosphate [cytosol] + 0.140101 UTP [cytosol] + 0.411184 L-Valine [cytosol] + 0.000324 Zinc [cytosol] -> 53.95 ADP [cytosol] + 53.95 H+ [cytosol] + 53.9459 Phosphate [cytosol] + 0.749831 Diphosphate [cytosol] | several | - | - | -
PPTHpp: Phosphonate hydrogenase (periplasm) | H2O + Phosphonate -> H2 + Phosphate | periplasm | - | E2348C_0319 | -
SPODMpp: superoxide dismutase | 2 H+ + 2 Superoxide anion -> Hydrogen peroxide + O2 | periplasm | 1.15.1.1 | E2348C_1733 | - Closed in the default model.
UROCANH: urocanate hydratase | H2O + Urocanate -> 4-Imidazolone-5-propanoate | cytosol | - | - | - Closed in the default model.
FLDR: flavodoxin reductase NADPH | flavodoxin-oxidized + H+ + Nicotinamide adenine dinucleotide phosphate - reduced -> flavodoxin-reduced + Nicotinamide adenine dinucleotide phosphate | cytosol | 1.19.1.1, 1.19.1. | (E2348C_0576 and E2348C_4228) or (E2348C_3148 and E2348C_4228) | -
GSHPO: glutathione peroxidase | 2 Reduced glutathione + Hydrogen peroxide -> Oxidized glutathione + 2 H2O | cytosol | - | E2348C_1795 | -
VPAMT: Valine pyruvate aminotransferase | 3-Methyl-2-oxobutanoate + L-Alanine -> Pyruvate + L-Valine | cytosol | - | E2348C_3824 | -
Ec_biomass_iJO1366_core_53p95M: E. coli biomass objective function (iJO1366) - core - with 53.95 GAM estimate | 0.000223 10-Formyltetrahydrofolate [cytosol] + 2.6e-05 [2Fe-2S] iron-sulfur cluster [cytosol] + 0.000223 2-Octaprenyl-6-hydroxyphenol [cytosol] + 0.00026 [4Fe-4S] iron-sulfur cluster [cytosol] + 0.513689 L-Alanine [cytosol] + 0.000223 S-Adenosyl-L-methionine [cytosol] + 0.295792 L-Arginine [cytosol] + 0.241055 L-Asparagine [cytosol] + 0.241055 L-Aspartate [cytosol] + 54.1248 ATP [cytosol] + 0.000122 bis-molybdopterin guanine dinucleotide [cytosol] + 2e-06 Biotin [cytosol] + 0.005205 Calcium [cytosol] + 0.005205 Chloride [cytosol] + 0.000576 Coenzyme A [cytosol] + 2.5e-05 Co2+ [cytosol] + 0.133508 CTP [cytosol] + 0.000709 Cu2+ [cytosol] + 0.09158 L-Cysteine [cytosol] + 0.026166 dATP [cytosol] + 0.027017 dCTP [cytosol] + 0.027017 dGTP [cytosol] + 0.026166 dTTP [cytosol] + 0.000223 Flavin adenine dinucleotide oxidized [cytosol] + 0.006715 Fe2+ [cytosol] + 0.007808 Fe3+ [cytosol] + 0.26316 L-Glutamine [cytosol] + 0.26316 L-Glutamate [cytosol] + 0.612638 Glycine [cytosol] + 0.215096 GTP [cytosol] + 48.6015 H2O [cytosol] + 0.094738 L-Histidine [cytosol] + 0.290529 L-Isoleucine [cytosol] + 0.195193 potassium [cytosol] + 0.019456 KDO(2)-lipid IV(A) [extracellular space] + 0.450531 L-Leucine [cytosol] + 0.343161 L-Lysine [cytosol] + 0.153686 L-Methionine [cytosol] + 0.008675 magnesium [cytosol] + 0.000223 5,10-Methylenetetrahydrofolate [cytosol] + 0.000691 Mn2+ [cytosol] + 7e-06 Molybdate [cytosol] + 0.013894 two disacharide linked murein units, pentapeptide crosslinked tetrapeptide (A2pm->D-ala) (middle of chain) [periplasm] + 0.001831 Nicotinamide adenine dinucleotide [cytosol] + 0.000447 Nicotinamide adenine dinucleotide phosphate [cytosol] + 0.013013 Ammonium [cytosol] + 0.000323 nickel [cytosol] + 0.017868 phosphatidylethanolamine (dihexadecanoyl, n-C16:0) [cytosol] + 0.045946 phosphatidylethanolamine (dihexadecanoyl, n-C16:0) [periplasm] + 0.054154 phosphatidylethanolamine (dihexadec-9enoyl, n-C16:1) [cytosol] + 0.02106 phosphatidylethanolamine (dihexadec-9enoyl, n-C16:1) [periplasm] + 0.185265 L-Phenylalanine [cytosol] + 0.000223 Protoheme [cytosol] + 0.221055 L-Proline [cytosol] + 0.000223 Pyridoxal 5'-phosphate [cytosol] + 0.000223 Riboflavin [cytosol] + 0.215792 L-Serine [cytosol] + 0.000223 Siroheme [cytosol] + 0.004338 Sulfate [cytosol] + 0.000223 5,6,7,8-Tetrahydrofolate [cytosol] + 0.000223 Thiamine diphosphate [cytosol] + 0.253687 L-Threonine [cytosol] + 0.056843 L-Tryptophan [cytosol] + 0.137896 L-Tyrosine [cytosol] + 5.5e-05 Undecaprenyl diphosphate [cytosol] + 0.144104 UTP [cytosol] + 0.423162 L-Valine [cytosol] + 0.000341 Zinc [cytosol] -> 53.95 ADP [cytosol] + 53.95 H+ [cytosol] + 53.9457 Phosphate [cytosol] + 0.773903 Diphosphate [cytosol] | several | - | - | -
ODECOAI: Octadecenoyl coa cis trans isomerization | Octadecenoyl-CoA (n-C18:1CoA) -> trans-Octadec-2-enoyl-CoA | cytosol | - | E2348C_4158 | -
TDECOAI: tetradecenoyl coa cis trans isomerization | Tetradecenoyl-CoA (n-C14:1CoA) -> trans-Tetradec-2-enoyl-CoA | cytosol | - | E2348C_4158 | -
DAMPK: adenylate kinase | ATP + dAMP <-> ADP + dADP | cytosol | - | E2348C_0409 | -
FFSDr: beta-fructofuranosidase | H2O + Sucrose 6-phosphate -> D-Fructose + D-Glucose 6-phosphate | cytosol | - | E2348C_3042 or E2348C_2556 | -

Genes: E2348C_3146, E2348C_4462, E2348C_2859, E2348C_4081, E2348C_0507, E2348C_1154, E2348C_3859, E2348C_1740, E2348C_0846, E2348C_3854, E2348C_0268, E2348C_0269, E2348C_0270, E2348C_0319, E2348C_1733, E2348C_0576, E2348C_4228, E2348C_3148, E2348C_1795, E2348C_3824, E2348C_4158, E2348C_0409, E2348C_3042, E2348C_2556